Methane metabolism in Mobilibacterium timonense (metagenomic species pangenome msp_1035)
Subsystem of Gut microbiome atlas model msp_1035, a genome-scale metabolic model of Mobilibacterium timonense (metagenomic species pangenome msp_1035). It holds 6 reactions.
The model file names no subsystems; reactions are grouped by the subsystem or pathway that their identifiers have in BiGG, VMH, KEGG or MetaCyc, so a group may be only a fragment of its pathway.

1. methanol:NAD+ oxidoreductase, EC 1.1.1.244
   NADH + Formaldehyde + H+ → NAD + Methanol  (cytosol)

2. D-Fructose-1,6-bisphosphate 1-phosphohydrolase, EC 3.1.3.11
   H2O + D-fructose-1,6-bisphosphate → Phosphate + H+ + D-fructose-6-phosphate  (cytosol)

3. rxn03644, EC 5.-.-.-
   D-arabino-6-Phospho-hex-3-ulose ⇌ D-fructose-6-phosphate  (cytosol)

4. D-Fructose-1,6-bisphosphate D-glyceraldehyde-3-phosphate-lyase, EC 4.1.2.13
   D-fructose-1,6-bisphosphate ⇌ Glycerone-phosphate + Glyceraldehyde3-phosphate  (cytosol)

5. rxn07849, EC 1.2.99.5
   H2O + Formylmethanofuran ⇌ Formate + Methanofuran  (cytosol)

6. Formate:NADP+ oxidoreductase, EC 1.2.1.43
   NADP + Formate → NADPH + CO2  (cytosol)